Pseudomonas_aeruginosa_RSW8_SEED_model (liaochen1988/Source_code_for_Pseudomonas_Metabolomics_Paper): Phenylpropanoid biosynthesis
Organism: Pseudomonas aeruginosa
5 reactions and 2 genes.
The model file names no subsystems; reactions are grouped by the subsystem or pathway that their identifiers have in BiGG, VMH, KEGG or MetaCyc, so a group may be only a fragment of its pathway.

1. sinapoyl aldehyde:NAD oxidoreductase, EC 1.2.1.68
   H2O + NAD + Sinapaldehyde <=> NADH + 2 H+ + Sinapate  (cytosol_0)
   Genes: fig|287.6647.peg.5562

2. sinapoyl aldehyde:NADP oxidoreductase, EC 1.2.1.68
   H2O + NADP + Sinapaldehyde <=> NADPH + 2 H+ + Sinapate  (cytosol_0)
   Genes: fig|287.6647.peg.5562

3. Coniferyl aldehyde:NAD oxidoreductase, EC 1.2.1.68
   H2O + NAD + Ferulaldehyde <=> NADH + 2 H+ + Ferulate  (cytosol_0)
   Genes: fig|287.6647.peg.5562

4. Coniferyl aldehyde:NADP oxidoreductase, EC 1.2.1.68
   H2O + NADP + Ferulaldehyde <=> NADPH + 2 H+ + Ferulate  (cytosol_0)
   Genes: fig|287.6647.peg.5562

5. Caffeoyl CoA quinate O 3 4 dihydroxycinnamoyltransferase, EC 2.3.1.133, 2.3.1.99, 3.1.2.-
   Quinate + Caffeoyl-CoA <=> CoA + Chlorogenate  (cytosol_0)
   Genes: fig|287.6647.peg.4850